tetrapyrrole biosynthesis II (from glycine) in an organism or community that the file does not name
Subsystem of output_orthofinder_from_IAI1 (PaulineGHG/aucomana), a genome-scale metabolic model of an organism or community that the file does not name. It holds 3 reactions and 3 genes.

reaction | equation | compartment | EC | gene rule | PMID
PORPHOBILSYNTH-RXN: porphobilinogen synthase | 2 5-aminolevulinate → 2 H2O + H+ + porphobilinogen | cytosol | - | EcHS_A0433 | -
OHMETHYLBILANESYN-RXN: hydroxymethylbilane synthase | 4 porphobilinogen + H2O → preuroporphyrinogen + 4 ammonium | cytosol | - | EcHS_A4025 | -
UROGENIIISYN-RXN: uroporphyrinogen III synthase | preuroporphyrinogen → H2O + uroporphyrinogen-III | cytosol | - | EcHS_A4024 | -